Ethylbenzene degradation in Bacillus clausii (strain KSM-K16)
Subsystem of Path2Models BMID000000140784, a genome-scale metabolic model of Bacillus clausii (strain KSM-K16). It holds 1 reaction and 3 genes.
The model assigns no subsystems; reactions are grouped by the KEGG pathway of their KEGG reaction, so a group may be only a fragment of its pathway. Arrows are two-way because the pipeline did not curate directions.

1. R05506, EC 2.3.1.-, 2.3.1.16
   CoA + 3-oxo-3-phenylpropionyl-CoA <-> acetyl-CoA(4-) + benzoyl-CoA  (intracellular)
   Genes: ABC2989 or ABC0742 or ABC1043
   KEGG R05506